De Novo Triacylglycerol Biosynthesis TG(18:3(6Z,9Z,12Z)/22:2(13Z,16Z)/20:5(5Z,8Z,11Z,14Z,17Z)) (SMP0156974)

Organism: Bos taurus
Category: Metabolite Pathway / Metabolic
Propagated by homology from SMP0024630

Reactions among these elements:
1. Dihydroxyacetone phosphate + NADH => Glycerol 3-phosphate + NAD; catalysed by Glycerol-3-phosphate dehydrogenase [NAD(+)], cytoplasmic (GPD1)
2. γ-Linolenoyl-CoA + Glycerol 3-phosphate => Coenzyme A + LysoPA(18:3(6Z,9Z,12Z)/0:0); catalysed by Glycerol-3-phosphate acyltransferase (GNPAT)
3. LysoPA(18:3(6Z,9Z,12Z)/0:0) + Docosadienoyl-CoA => Coenzyme A + PA(18:3(6Z,9Z,12Z)/22:2(13Z,16Z)); catalysed by 1-Acyl-sn-glycerol-3-phosphate acyltransferase (AGPAT1)
4. PA(18:3(6Z,9Z,12Z)/22:2(13Z,16Z)) + Water => DG(18:3(6Z,9Z,12Z)/22:2(13Z,16Z)/0:0) + Phosphate; catalysed by Phosphatidate phosphatase
5. DG(18:3(6Z,9Z,12Z)/22:2(13Z,16Z)/0:0) + Eicosapentaenoyl-CoA => TG(18:3(6Z,9Z,12Z)/22:2(13Z,16Z)/20:5(5Z,8Z,11Z,14Z,17Z)) + Coenzyme A; catalysed by Diacylglycerol O-acyltransferase

Proteins:
Glycerol-3-phosphate dehydrogenase [NAD(+)], cytoplasmic (GPD1, Q5EA88)

Metabolites:
Coenzyme A; DG(18:3(6Z,9Z,12Z)/22:2(13Z,16Z)/0:0); Dihydroxyacetone phosphate; Docosadienoyl-CoA; Eicosapentaenoyl-CoA; Glycerol 3-phosphate; Hydrogen Ion; LysoPA(18:3(6Z,9Z,12Z)/0:0); NAD; NADH; PA(18:3(6Z,9Z,12Z)/22:2(13Z,16Z)); Phosphate; TG(18:3(6Z,9Z,12Z)/22:2(13Z,16Z)/20:5(5Z,8Z,11Z,14Z,17Z)); Water; γ-Linolenoyl-CoA

Description:
A triglyceride (TG, triacylglycerol, TAG, or triacylglyceride) is an ester derived from glycerol and three fatty acids. Triglycerides are the main constituents of body fat in humans and other animals, as well as vegetable fat. They are also present in the blood to enable the bidirectional transference of adipose fat and blood glucose from the liver, and are a major component of human skin oils. (Wikipedia) De novo biosynthesis of triglycerides is also known as the phosphatidic acid pathway, and it is mainly associated with the liver and adipose tissue. All membrane-localized enzymes are coloured dark green in the image. First, dihydroxyacetone phosphate (or glycerone phosphate) from glycolysis is used by the cytosolic enzyme glycerol-3-phosphate dehydrogenase [NAD(+)] to synthesize sn-glycerol 3-phosphate. Second, the mitochondrial outer membrane enzyme glycerol-3-phosphate acyltransferase esterifies an acyl-group to the sn-1 position of sn-glycerol 3-phosphate to form 1-acyl-sn-glycerol 3-phosphate (lysophosphatidic acid or LPA). The next three steps are localized to the endoplasmic reticulum membrane. The enzyme 1-acyl-sn-glycerol-3-phosphate acyltransferase converts LPA into phosphatidic acid (1,2-diacyl-sn-glycerol 3-phosphate) by esterifying an acyl-group to the sn-2 position of the glycerol backbone. Next, magnesium-dependent phosphatidate phosphatase catalyzes the conversion of phosphatidic acid into diacylglycerol. Last, the enzyme diacylglycerol O-acyltransferase synthesizes triacylglycerol from diacylglycerol and a fatty acyl-CoA.

References:
PMID 16305752, PMID 16276094, PMID 11860120, PMID 19393038, PMID 11827942, PMID 12077321